1496.897 (emmamglass/PATHGENN): Lipopolysaccharide biosynthesis
Organism: Clostridioides difficile
4 reactions and 4 genes.
The model file names no subsystems; reactions are grouped by the subsystem or pathway that their identifiers have in BiGG, VMH, KEGG or MetaCyc, so a group may be only a fragment of its pathway.
Identifiers like bacc:BRDCF_p905 are KEGG genes, often of other species, which seem to stand in for this genome's matching genes.

reaction | equation | compartment | EC | gene rule | PMID
Udp-2,3-Bis(3-Hydroxytetradecanoyl)Glucosamine:2,3-Bis-(3-Hydroxytetradecanoyl)-Alpha-D-Glucosaminyl-1-Phosphate 2,3-Bis(3-Hydroxytetradecanoyl)-Glucosaminyltransferase | UDP-2,3-bis(3-hydroxytetradecanoyl)glucosamine + Lipid X <=> Lipid A disaccharide + UDP | cytosol | 2.4.1.182 | bacc:BRDCF_p905 | -
3-Deoxy-Manno-Octulosonate-8-Phosphatase | 3-Deoxy-D-manno-octulosonate8-phosphate + H2O => Phosphate + KDO | cytosol | 3.1.3.45 | era:ERE_05920 | -
CTP:3-deoxy-D-manno-octulosonate cytidylyltransferase | KDO + CTP => CMP-KDO + PPi + H+ | cytosol | 2.7.7.38 | cmed:FE773_05215 | -
Endotoxin Synthesis (myristoyl transferase) | kdo2-lipid a + ACP <=> Lauroyl-KDO2-lipid IV(A) + Myristoyl-ACP | cytosol | 2.3.1.- | btrh:F543_17070 | -